Path2Models BMID000000142252: Riboflavin metabolism
Organism: Stenotrophomonas maltophilia D457
12 reactions and 9 genes.
The model assigns no subsystems; reactions are grouped by the KEGG pathway of their KEGG reaction, so a group may be only a fragment of its pathway. Arrows are two-way because the pipeline did not curate directions.

1. ATP:FMN adenylyltransferase, EC 2.7.7.2
   H(+) + ATP + flavin mononucleotide <=> diphosphate(3-) + FAD  (intracellular)
   Genes: SMD_1196

2. GTP 7,8-8,9-dihydrolase (diphosphate-forming), EC 3.5.4.25
   3 H2O + GTP <=> 2 H(+) + diphosphate(3-) + formate + 2,5-diamino-4-hydroxy-6-(5-phosphonatoribosylamino)pyrimidine(3-)  (intracellular)
   Genes: SMD_0616 or SMD_3768

3. 2,5-Diamino-6-hydroxy-4-(5-phosphoribosylamino)-pyrimidine 2-aminohydrolase, EC 3.5.4.26
   H(+) + H2O + 2,5-diamino-4-hydroxy-6-(5-phosphonatoribosylamino)pyrimidine(3-) <=> NH4(+) + 5-amino-6-(5-phospho-D-ribosylamino)uracil  (intracellular)
   Genes: SMD_0611

4. 5-amino-6-(5-phosphoribitylamino)uracil:NADP+ 1'-oxidoreductase, EC 1.1.1.193
   H(+) + 5-amino-6-(5-phospho-D-ribosylamino)uracil + NADPH <=> 5-amino-6-(5-phospho-D-ribitylamino)uracil + NADP(+)  (intracellular)
   Genes: SMD_0611

5. FMNH2:NADP+ oxidoreductase, EC 1.5.1.-, 1.5.1.29, 1.5.1.38, 1.5.1.39
   2 H(+) + flavin mononucleotide + NADPH <=> FMNH2 + NADP(+)  (intracellular)
   Genes: SMD_1893 or SMD_2259

6. FMNH2:NAD+ oxidoreductase, EC 1.5.1.-, 1.5.1.29, 1.5.1.39, 1.5.1.41, 1.5.1.42
   2 H(+) + NADH(2-) + flavin mononucleotide <=> FMNH2 + NAD(+)  (intracellular)
   Genes: SMD_1893 or SMD_2259

7. D-ribulose 5-phosphate formate-lyase (L-3,4-dihydroxybutan-2-one 4-phosphate-forming), EC 4.1.99.12
   H(+) + 1-deoxy-L-glycero-tetrulose 4-phosphate + formate <=> D-ribulose 5-phosphate(2-)  (intracellular)
   Genes: SMD_0616

8. riboflavin-5-phosphate phosphohydrolase (acid optimum), EC 3.1.3.-, 3.1.3.2
   H2O + flavin mononucleotide <=> riboflavin + phosphate  (intracellular)
   Genes: SMD_0034

9. ATP:riboflavin 5'-phosphotransferase, EC 2.7.1.26
   H(+) + flavin mononucleotide + ADP <=> riboflavin + ATP  (intracellular)
   Genes: SMD_1196

10. 6,7-Dimethyl-8-(1-D-ribityl)lumazine:6,7-dimethyl-8-(1-D-ribityl)lumazine 2,3-butanediyltransferase, EC 2.5.1.9
   H(+) + riboflavin + 5-amino-6-(D-ribitylamino)uracil <=> H(+) + 2 6,7-dimethyl-8-(1-D-ribityl)lumazine  (intracellular)
   Genes: SMD_0615

11. 5-amino-6-(D-ribitylamino)uracil butanedionetransferase, EC 2.5.1.78, 2.5.1.9
   H(+) + 6,7-dimethyl-8-(1-D-ribityl)lumazine + 2 H2O + phosphate <=> H(+) + 1-deoxy-L-glycero-tetrulose 4-phosphate + 5-amino-6-(D-ribitylamino)uracil  (intracellular)
   Genes: SMD_0617

12. CTP:riboflavin 5'-phosphotransferase, EC 2.7.1.161
   H(+) + CDP + flavin mononucleotide <=> riboflavin + CTP(3-)  (intracellular)
   Genes: SMD_1196